One subsystem of Path2Models BMID000000142609, a genome-scale metabolic model of Staphylococcus aureus subsp. aureus 71193: 5 reactions and 4 genes.
The model assigns no subsystems; reactions are grouped by the KEGG pathway of their KEGG reaction, so a group may be only a fragment of its pathway. Arrows are two-way because the pipeline did not curate directions.

1. 5,10-Methylenetetrahydrofolate:glycine hydroxymethyltransferase, EC 2.1.2.1
   (6R)-5,10-methylenetetrahydrofolate + H2O + glycine <-> L-serine + (6S)-5,6,7,8-tetrahydrofolate  (intracellular)
   Genes: ST398NM01_2155 or ST398NM01_1602
   KEGG R00945

2. (5-Glutamyl)-peptide:amino-acid 5-glutamyltransferase, EC 2.3.2.2
   H2O + gamma-Glutamyl-beta-cyanoalanine <-> H(+) + 3-cyano-L-alaninate + L-glutamate  (intracellular)
   Genes: ST398NM01_0219
   KEGG R03970

3. gamma-Glutamyl-beta-aminopropiononitrile amidohydrolase, EC 2.3.2.2
   H2O + gamma-glutamyl-beta-aminopropiononitrile <-> β-aminopropionitrile + L-glutamate  (intracellular)
   Genes: ST398NM01_0219
   KEGG R03971

4. L-Asparagine amidohydrolase, EC 3.5.1.1, 3.5.1.38, 3.5.5.4
   NH4(+) + L-aspartate(1-) <-> L-asparagine zwitterion + H2O  (intracellular)
   Genes: ST398NM01_1477
   KEGG R00485

5. L-aspartate:ammonia ligase (AMP-forming), EC 6.3.1.1, 6.3.5.4
   H(+) + diphosphate(3-) + AMP + L-asparagine zwitterion <-> NH4(+) + ATP + L-aspartate(1-)  (intracellular)
   Genes: ST398NM01_1477
   KEGG R00483

Subsystem: Cyanoamino acid metabolism